One subsystem of AGORA2 Streptococcus dysgalactiae subsp equisimilis RE378, a genome-scale metabolic model of Streptococcus dysgalactiae subsp equisimilis RE378, version 2.01: 18 reactions and 27 genes.

reaction | equation | compartment | EC | gene rule | PMID
Hexosaminidase | N,N-diacetylchitobiose + H2O <=> 2 N-acetyl-D-glucosamine | cytosol | 3.2.1.52 | GGS_RS06715 or I6H74_RS08255 [WP_042357948.1] | -
CDPglucose 4,6-hydro-lyase | CDPglucose => CDP-4-dehydro-6-deoxy-D-glucose + H2O | cytosol | 4.2.1.45 | GGS_RS09955 or WP_015017484.1 | -
UDPglucosamine 4-epimerase | UDP-glucosamine <=> UDP-galactosamine | cytosol | - | GGS_RS03840 or WP_015016889.1 | -
Phosphoacetylglucosamine Mutase | N-acetyl-D-glucosamine 6-phosphate(2-) <=> N-Acetyl-D-glucosamine 1-phosphate | cytosol | 5.4.2.3 | WP_003061310.1 or GGS_RS05685 | -
UDP-N-Acetylglucosamine Diphosphorylase | N-Acetyl-D-glucosamine 1-phosphate + H+ + UTP => Diphosphate + UDP-N-acetyl-alpha-D-glucosamine(2-) | cytosol | 2.7.7.23 | 617121.3.468_5_4.peg | -
UDP-N-acetylglucosamine 2-epimerase | UDP-N-acetyl-alpha-D-glucosamine(2-) <=> UDP-N-acetyl-D-mannosamine | cytosol | 5.1.3.14 | - | -
beta-1,4-N-acetylmannosaminyltransferase | UDP-N-acetyl-D-mannosamine + Undecaprenyl diphospho N-acetyl-glucosamine <=> N-Acetyl-beta-D-mannosaminyl-1,4-N-acetyl-D- glucosaminyldiphosphoundecaprenol + H+ + UDP | cytosol | 2.4.1.187 | - | -
UDP-N-Acetylglucosamine 4-Epimerase | UDP-N-acetyl-alpha-D-glucosamine(2-) <=> UDP-N-acetyl-D-galactosamine(2-) | cytosol | 5.1.3.7 | WP_015016889.1 or GGS_RS03840 | -
UDP-N-acetylglucosamine 1-carboxyvinyltransferase (EC 2.5.1.7) | Phosphoenolpyruvate + UDP-N-acetyl-alpha-D-glucosamine(2-) <=> phosphate + UDP-N-acetyl-3-O-(1-carboxyvinyl)-D-glucosamine | cytosol | 2.5.1.7 | GGS_RS03685 or WP_015017176.1 or GGS_RS06765 or WP_015016870.1 | -
N-Acetylneuraminate 9-Phosphate Pyruvate-Lyase (Pyruvate-Phosphorylating) | N-acetyl-D-mannosamine 6-phosphate(2-) + H2O + Phosphoenolpyruvate => N-Acetylneuraminate 9-phosphate + phosphate | cytosol | 2.5.1.57 | WP_015017177.1 | -
N-acetylneuraminate synthase | N-acetyl-D-mannosamine + H2O + Phosphoenolpyruvate => N-acetylneuraminate + phosphate | cytosol | 2.5.1.56, 4.1.3.19 | WP_015017177.1 | -
N-Acetylneuraminate lyase | N-acetylneuraminate => N-acetyl-D-mannosamine + Pyruvate | cytosol | 4.1.3.3 | (WP_015017421.1 or GGS_RS09360) or (WP_015017421.1 or GGS_RS09360) | -
N-Acetyl-D-Mannosamine Kinase | N-acetyl-D-mannosamine + ATP => N-acetyl-D-mannosamine 6-phosphate(2-) + ADP + H+ | cytosol | 2.7.1.60 | GGS_RS07655 or WP_041789095.1 or GGS_RS09355 | -
N-acetylmannosamine 6-phosphate epimerase | N-acetyl-D-mannosamine 6-phosphate(2-) <=> N-acetyl-D-glucosamine 6-phosphate(2-) | cytosol | 5.1.3.9 | I6H74_RS02895 [WP_003056091.1] or GGS_RS09390 | -
N-Acetylglucosamine-6-Phosphate Deacetylase | N-acetyl-D-glucosamine 6-phosphate(2-) + H2O => Acetate + D-Glucosamine 6-phosphate | cytosol | 3.5.1.25 | GGS_RS08305 or nagA [WP_003054133.1] | -
Glucosamine-6-Phosphate Deaminase | D-Glucosamine 6-phosphate + H2O => D-Fructose 6-phosphate + Ammonium | cytosol | 3.5.99.6 | GGS_RS06935 or nagB [WP_003056370.1] | -
Glutamine-Fructose-6-Phosphate Transaminase | D-Fructose 6-phosphate + L-glutamine => D-Glucosamine 6-phosphate + L-glutamate | cytosol | 2.6.1.16 | 617121.3.1115.peg | -
Acetyl-CoA:N-acetylneuraminate 4-O-acetyltransferase | Acetyl-CoA + N-acetylneuraminate <=> N-Acetyl-4-O-acetylneuraminate + CoA | cytosol | - | I6H74_RS04335 [WP_003062260.1] | -

Subsystem: Aminosugar metabolism